AGORA2 Campylobacter jejuni subsp jejuni 6399: Heme synthesis
Organism: Campylobacter jejuni subsp jejuni 6399
8 reactions and 8 genes.

- Fe2+ + Protoporphyrin → 2 H+ + Protoheme in the cytosol. Ferrochelatase, Cytosol, encoded by CJMHH3_RS04330. MetaNetX MNXR70157.
- L-Glutamate 1-semialdehyde ⇌ 5-Amino-4-oxopentanoate in the cytosol. glutamate-1-semialdehyde aminotransferase (EC 5.4.3.8), encoded by CJMHH3_RS01665. MetaNetX MNXR2422.
- 2 5-Amino-4-oxopentanoate → 2 H2O + H+ + Porphobilinogen in the cytosol. Porphobilinogen Synthase (EC 4.2.1.24), encoded by CJMHH3_RS02760. Rhea 24067; KEGG R00036; MetaNetX MNXR103095.
- H2O + 4 Porphobilinogen → Hydroxymethylbilane + 4 Ammonium in the cytosol. Hydroxymethylbilane Synthase (EC 2.5.1.61, 4.3.1.8), encoded by CJMHH3_RS04125. Rhea 13188; KEGG R00084; MetaNetX MNXR100658.
- Hydroxymethylbilane → H2O + Uroporphyrinogen III in the cytosol. Uroporphyrinogen-Iii Synthase (EC 4.2.1.75), encoded by WP_002864257.1 or CJMHH3_RS05560. KEGG R03165; MetaNetX MNXR105139.
- 4 H+ + Uroporphyrinogen III → 4 CO2 + Coproporphyrinogen III in the cytosol. Uroporphyrinogen Decarboxylase (Uroporphyrinogen Iii) (EC 4.1.1.37), encoded by CJMHH3_RS03525. KEGG R03197; MetaNetX MNXR105140.
- Coproporphyrinogen III + 2 H+ + O2 → 2 CO2 + 2 H2O + Protoporphyrinogen IX in the cytosol. Coproporphyrinogen Oxidase (O2 Required) (EC 1.3.3.3), encoded by CJMHH3_RS03940. Rhea 18260; KEGG R03220; MetaNetX MNXR96880.
- UroporphyrinogenI + 4 H+ → 4 CO2 + Coproporphyrinogen I in the cytosol. uroporphyrinogen decarboxylase (uroporphyrinogen I) (EC 4.1.1.37), encoded by CJMHH3_RS03525. MetaNetX MNXR5289.

Genes: CJMHH3_RS03940, CJMHH3_RS04330, CJMHH3_RS01665, CJMHH3_RS04125, CJMHH3_RS02760, WP_002864257.1, CJMHH3_RS05560, CJMHH3_RS03525